Nucleotide Metabolism in an organism or community that the file does not name
Subsystem of SRR9221948.asm1 (Gibbons-Lab/2021_microbiome_course_data), a genome-scale metabolic model of an organism or community that the file does not name. It holds 26 reactions and 12 genes.
The model file names no subsystems; reactions are grouped by the subsystem or pathway that their identifiers have in BiGG, VMH, KEGG or MetaCyc, so a group may be only a fragment of its pathway.

- AMP + Inorganic triphosphate ⇌ ADP + Diphosphate in the cytosol. Adenylate kinase (Inorganic triphosphate) (EC 2.7.4.3), encoded by k141_52_82.
- AMP + Inorganic triphosphate ⇌ ADP + Diphosphate in the cytosol. Adenylate kinase (Inorganic triphosphate), encoded by k141_52_82.
- 5-amino-1-(5-phospho-D-ribosyl)imidazole + ATP + Bicarbonate → 5-amino-1-(5-phospho-D-ribosyl)imidazole-4-carboxylate + ADP + H+ + Phosphate in the cytosol. NCAIR synthetase and NCAIR mutase, encoded by k141_19_58.
- ATP + Pyridoxamine → ADP + Pyridoxamine 5'-phosphate + H+ in the cytosol. ATP pyridoxal 5'-phosphotransferase, encoded by k141_18_105.
- CMP + H2O + H+ → Ammonium + UMP in the cytosol. CMP deaminase (EC 3.5.4.12), encoded by k141_89_46.
- ATP + Ammonium + UTP → ADP + CTP + 2 H+ + Phosphate in the cytosol. CTP synthase  NH3 (EC 6.3.4.2), encoded by k141_106_57.
- (S)-Dihydroorotate + NAD+ → H+ + NADH + Orotate in the cytosol. Dihydoorotic acid dehydrogenase NAD, encoded by k141_18_54.
- ATP + Deoxyribose → 2-Deoxy-D-ribose 5-phosphate + ADP + H+ in the cytosol. Deoxyribokinase, encoded by k141_173_68.
- Deoxyuridine + Phosphate ⇌ 2-Deoxy-D-ribose 1-phosphate + Uracil in the cytosol. Deoxyuridine phosphorylase, encoded by k141_163_8.
- Deoxyadenosine + Phosphate ⇌ 2-Deoxy-D-ribose 1-phosphate + Adenine in the cytosol. Purine-nucleoside phosphorylase (Deoxyadenosine), encoded by k141_163_8.
- Deoxyguanosine + Phosphate ⇌ 2-Deoxy-D-ribose 1-phosphate + Guanine in the cytosol. Purine-nucleoside phosphorylase (Deoxyguanosine), encoded by k141_163_8.
- Deoxyinosine + Phosphate ⇌ 2-Deoxy-D-ribose 1-phosphate + Hypoxanthine in the cytosol. Purine-nucleoside phosphorylase (Deoxyinosine), encoded by k141_163_8.
- Inosine + Phosphate ⇌ Hypoxanthine + Alpha-D-Ribose 1-phosphate in the cytosol. Purine-nucleoside phosphorylase (Inosine), encoded by k141_163_8.
- Adenosine + Phosphate ⇌ Adenine + Alpha-D-Ribose 1-phosphate in the cytosol. Purine-nucleoside phosphorylase (Adenosine), encoded by k141_163_8.
- Phosphate + Xanthosine ⇌ Alpha-D-Ribose 1-phosphate + Xanthine in the cytosol. Purine-nucleoside phosphorylase (Xanthosine), encoded by k141_163_8.
- Cytidine + Phosphate ⇌ Cytosine + Alpha-D-Ribose 1-phosphate in the cytosol. Pyrimidine-nucleoside phosphorylase (cytosine), no gene assigned.
- ATP + L-Glutamate + TRNA (Glu) → AMP + L-Glutamyl-tRNA(Glu) + Diphosphate in the cytosol. Glutamyl-tRNA synthetase, encoded by k141_81_36.
- 5-Methylcytosine + H2O + H+ → Ammonium + Thymine in the cytosol. 5-Methylcytosine aminohydrolase (EC 3.5.4.1), encoded by k141_82_191.
- DITP(4-) + H2O → DIMP C10H12N4O7P + Diphosphate + H+ in the cytosol. Nucleoside triphosphate pyrophosphorylase (ditp), encoded by k141_22_110.
- H2O + XTP → Diphosphate + Xanthosine 5'-phosphate + H+ in the cytosol. Nucleoside triphosphate pyrophosphorylase (xtp), encoded by k141_22_110.
- DGTP + H2O → DGMP + Diphosphate + H+ in the cytosol. Nucleoside triphosphate pyrophosphorylase (dgtp), encoded by k141_22_110.
- GTP + H2O → GMP + Diphosphate + H+ in the cytosol. Nucleoside triphosphate pyrophosphorylase (gtp), encoded by k141_22_110.
- H2O + UTP → Diphosphate + UMP + H+ in the cytosol. Nucleoside triphosphate pyrophosphorylase (utp), encoded by k141_22_110.
- H2O + ITP → IMP + Diphosphate + H+ in the cytosol. Nucleoside triphosphate pyrophosphorylase (itp), encoded by k141_22_110.
- Guanosine + Phosphate → Guanine + Alpha-D-Ribose 1-phosphate in the cytosol. Purine-nucleoside phosphorylase (Guanosine), encoded by k141_163_8.
- Cytidine + ITP → CMP + IDP + H+ in the cytosol. ITP cytidine 5'-phosphotransferase, encoded by k141_133_52.

Genes: k141_52_82, k141_19_58, k141_18_105, k141_89_46, k141_106_57, k141_18_54, k141_173_68, k141_163_8, k141_81_36, k141_82_191, k141_22_110, k141_133_52